One subsystem of Path2Models BMID000000141982, a genome-scale metabolic model of Wolinella succinogenes (strain ATCC 29543 / DSM 1740 / LMG 7466 / NCTC 11488 / FDC 602W): 3 reactions and 3 genes.
The model assigns no subsystems; reactions are grouped by the KEGG pathway of their KEGG reaction, so a group may be only a fragment of its pathway. Arrows are two-way because the pipeline did not curate directions.

- 2 H(+) + NADH(2-) + (2S)-2-amino-3-oxo-4-(phosphonatooxy)butanoate <-> 4-(phosphonooxy)-L-threonine + NAD(+) in the intracellular. NAD-dependent threonine 4-phosphate dehydrogenase (EC 1.1.1.262), encoded by WS0106.
- H2O + 4-(phosphonooxy)-L-threonine <-> 4-hydroxy-L-threonine + phosphate in the intracellular. O-Phospho-4-hydroxy-L-threonine phospho-lyase (adding water) (EC 4.2.3.1), encoded by WS2110.
- H(+) + 2 H2O + pyridoxine 5'-phosphate(2-) + phosphate <-> 3-ammonio-2-oxopropyl phosphate(1-) + 1-deoxy-D-xylulose 5-phosphate(2-) in the intracellular. pyridoxine 5'-phosphate synthase (EC 2.6.99.2), encoded by WS0105.

Genes: WS2110, WS0106, WS0105

Subsystem: Vitamin B6 metabolism